Biosynthesis of secondary metabolites - Lagenorhynchus albirostris (white-beaked dolphin) (part 1 of 3)
KEGG pathway lalb01110
Organism: Lagenorhynchus albirostris (white-beaked dolphin) (Eukaryotes > Animals > Mammals > Artiodactyla)
Genes are placed on KEGG's reference pathway by orthology. The organism may not use every step.
Class: Pathway map

[Heme biosynthesis, animals and fungi, glycine => heme (module M00868, complete in this genome)]
1) Glycine <=> 5-Aminolevulinate. Succinyl-CoA + Glycine <=> 5-Aminolevulinate + CoA + CO2 (R00830, EC 2.3.1.37). Catalysed by 5-aminolevulinate synthase: ALAS2 (132513611), ALAS1 (132526948).
2) 5-Aminolevulinate <=> Porphobilinogen. 2 5-Aminolevulinate <=> Porphobilinogen + 2 H2O (R00036, EC 4.2.1.24). Catalysed by porphobilinogen synthase: ALAD (132523419).
3) Porphobilinogen <=> Hydroxymethylbilane. 4 Porphobilinogen + H2O <=> Hydroxymethylbilane + 4 Ammonia (R00084, EC 2.5.1.61). Catalysed by hydroxymethylbilane synthase: HMBS (132526371), 132530605.
4) Hydroxymethylbilane <=> Uroporphyrinogen III. Hydroxymethylbilane <=> Uroporphyrinogen III + H2O (R03165, EC 4.2.1.75). Catalysed by uroporphyrinogen-III synthase: UROS (132507337), 132529998.
5) Uroporphyrinogen III <=> Coproporphyrinogen III. Uroporphyrinogen III <=> Coproporphyrinogen III + 4 CO2 (R03197, EC 4.1.1.37). Catalysed by uroporphyrinogen decarboxylase: UROD (132514835).
6) Coproporphyrinogen III <=> Protoporphyrinogen IX. Coproporphyrinogen III + Oxygen <=> Protoporphyrinogen IX + 2 CO2 + 2 H2O (R03220, EC 1.3.3.3). Catalysed by coproporphyrinogen III oxidase: CPOX (132521248).
7) Protoporphyrinogen IX <=> Protoporphyrin. Protoporphyrinogen IX + 3 Oxygen <=> Protoporphyrin + 3 Hydrogen peroxide (R03222, EC 1.3.3.4). Catalysed by protoporphyrinogen/coproporphyrinogen III oxidase: PPOX (132511559).
8) Protoporphyrin <=> Heme. Protoporphyrin + Fe2+ <=> Heme + 2 H+ (R00310, EC 4.98.1.1). Catalysed by protoporphyrin/coproporphyrin ferrochelatase: FECH (132504116).

[C5 isoprenoid biosynthesis, mevalonate pathway (module M00095, complete in this genome)]
1) Acetyl-CoA <=> Acetoacetyl-CoA. 2 Acetyl-CoA <=> CoA + Acetoacetyl-CoA (R00238, EC 2.3.1.16, 2.3.1.9). Catalysed by acetyl-CoA C-acetyltransferase: ACAT1 (132526281), ACAT2 (132530256); acetyl-CoA acyltransferase 2: ACAA2 (132504122); acetyl-CoA acyltransferase: HADHB (132531407); acetyl-CoA acyltransferase 1: ACAA1 (132527157).
2) Acetoacetyl-CoA + Acetyl-CoA <=> (S)-3-Hydroxy-3-methylglutaryl-CoA. (S)-3-Hydroxy-3-methylglutaryl-CoA + CoA <=> Acetyl-CoA + H2O + Acetoacetyl-CoA (R01978, EC 2.3.3.10). Catalysed by hydroxymethylglutaryl-CoA synthase: HMGCS2 (132516440), HMGCS1 (132516802).
3) (S)-3-Hydroxy-3-methylglutaryl-CoA <=> (R)-Mevalonate. (R)-Mevalonate + CoA + 2 NADP+ <=> (S)-3-Hydroxy-3-methylglutaryl-CoA + 2 NADPH + 2 H+ (R02082, EC 1.1.1.34). Catalysed by hydroxymethylglutaryl-CoA reductase (NADPH): HMGCR (132516896).
4) (R)-Mevalonate <=> (R)-5-Phosphomevalonate. ATP + (R)-Mevalonate <=> ADP + (R)-5-Phosphomevalonate (R02245, EC 2.7.1.36). Catalysed by mevalonate kinase: MVK (132504066).
5) (R)-5-Phosphomevalonate <=> (R)-5-Diphosphomevalonate. ATP + (R)-5-Phosphomevalonate <=> ADP + (R)-5-Diphosphomevalonate (R03245, EC 2.7.4.2). Catalysed by phosphomevalonate kinase: PMVK (132513168).
6) (R)-5-Diphosphomevalonate <=> Isopentenyl diphosphate. ATP + (R)-5-Diphosphomevalonate <=> ADP + Orthophosphate + Isopentenyl diphosphate + CO2 (R01121, EC 4.1.1.33). Catalysed by diphosphomevalonate decarboxylase: MVD (132509245).
7) Isopentenyl diphosphate <=> Dimethylallyl diphosphate (R01123, EC 5.3.3.2). Catalysed by isopentenyl-diphosphate Delta-isomerase: IDI1 (132524476).

[C10-C20 isoprenoid biosynthesis, non-plant eukaryotes (module M00367, complete in this genome)]
1) Dimethylallyl diphosphate + Isopentenyl diphosphate <=> Geranyl diphosphate. Dimethylallyl diphosphate + Isopentenyl diphosphate <=> Diphosphate + Geranyl diphosphate (R01658, EC 2.5.1.1). Catalysed by farnesyl diphosphate synthase: FDPS (132512809), 132520755; geranylgeranyl diphosphate synthase, type III: GGPS1 (132507298), 132513887.
2) Geranyl diphosphate + Isopentenyl diphosphate <=> trans,trans-Farnesyl diphosphate. Geranyl diphosphate + Isopentenyl diphosphate <=> Diphosphate + trans,trans-Farnesyl diphosphate (R02003, EC 2.5.1.10). Catalysed by farnesyl diphosphate synthase: FDPS, 132520755; geranylgeranyl diphosphate synthase, type III: GGPS1, 132513887.
3) trans,trans-Farnesyl diphosphate + Isopentenyl diphosphate <=> Geranylgeranyl diphosphate. trans,trans-Farnesyl diphosphate + Isopentenyl diphosphate <=> Diphosphate + Geranylgeranyl diphosphate (R02061, EC 2.5.1.29). Catalysed by geranylgeranyl diphosphate synthase, type III: GGPS1, 132513887.

[Ergocalciferol biosynthesis, FPP => ergosterol/ergocalciferol (module M00102, partly present)]
1) trans,trans-Farnesyl diphosphate <=> Presqualene diphosphate. 2 trans,trans-Farnesyl diphosphate <=> Diphosphate + Presqualene diphosphate (R00702, EC 2.5.1.21). Catalysed by farnesyl-diphosphate farnesyltransferase: FDFT1 (132523914).
2) Presqualene diphosphate <=> Squalene. Presqualene diphosphate + NADPH + H+ <=> Diphosphate + Squalene + NADP+ (R02872, EC 2.5.1.21). Catalysed by farnesyl-diphosphate farnesyltransferase: FDFT1.
3) Squalene <=> (S)-2,3-Epoxysqualene. Squalene + Oxygen + [Reduced NADPH---hemoprotein reductase] <=> (S)-2,3-Epoxysqualene + [Oxidized NADPH---hemoprotein reductase] + H2O (R02874, EC 1.14.14.17). Catalysed by squalene monooxygenase: SQLE (132508425).
4) (S)-2,3-Epoxysqualene <=> Lanosterol (R03199, EC 5.4.99.7). Catalysed by lanosterol synthase: LSS (132521393).
5) Lanosterol <=> 4,4-Dimethyl-5alpha-cholesta-8,14,24-trien-3beta-ol. Lanosterol + 3 [Reduced NADPH---hemoprotein reductase] + 3 Oxygen <=> 4,4-Dimethyl-5alpha-cholesta-8,14,24-trien-3beta-ol + Formate + 3 [Oxidized NADPH---hemoprotein reductase] + 4 H2O (R05640, EC 1.14.14.154). Catalysed by sterol 14alpha-demethylase: 132524710.
6) 4,4-Dimethyl-5alpha-cholesta-8,14,24-trien-3beta-ol <=> 14-Demethyllanosterol. 14-Demethyllanosterol + NADP+ <=> 4,4-Dimethyl-5alpha-cholesta-8,14,24-trien-3beta-ol + NADPH + H+ (R05639, EC 1.3.1.70). Catalysed by Delta14-sterol reductase: TM7SF2 (132525656); Delta14-sterol reductase (lamin-B receptor): LBR (132507931).
7) 14-Demethyllanosterol <=> 4alpha-Methylzymosterol-4-carboxylate. 14-Demethyllanosterol + 6 Ferrocytochrome b5 + 3 Oxygen + 6 H+ <=> 4alpha-Methylzymosterol-4-carboxylate + 6 Ferricytochrome b5 + 4 H2O (R07509, EC 1.14.18.9). Catalysed by methylsterol monooxygenase: 132506904, MSMO1 (132519239).
8) 4alpha-Methylzymosterol-4-carboxylate <=> 3-Keto-4-methylzymosterol. 4alpha-Methylzymosterol-4-carboxylate + NADP+ <=> 3-Keto-4-methylzymosterol + NADPH + H+ + CO2 (R07494, EC 1.1.1.170). Catalysed by sterol-4alpha-carboxylate 3-dehydrogenase (decarboxylating): NSDHL (132513494).
9) 3-Keto-4-methylzymosterol <=> 4alpha-Methylzymosterol. 3-Keto-4-methylzymosterol + NADPH + H+ <=> 4alpha-Methylzymosterol + NADP+ (R07495, EC 1.1.1.270). Catalysed by 17beta-estradiol 17-dehydrogenase / 3beta-hydroxysteroid 3-dehydrogenase: HSD17B7 (132515874).
10) 4alpha-Methylzymosterol <=> 4alpha-Carboxy-5alpha-cholesta-8,24-dien-3beta-ol. 4alpha-Methylzymosterol + 6 Ferrocytochrome b5 + 3 Oxygen + 6 H+ <=> 4alpha-Carboxy-5alpha-cholesta-8,24-dien-3beta-ol + 6 Ferricytochrome b5 + 4 H2O (R12403, EC 1.14.18.9). Catalysed by methylsterol monooxygenase: 132506904, MSMO1.
11) 4alpha-Carboxy-5alpha-cholesta-8,24-dien-3beta-ol <=> Zymosterone. 4alpha-Carboxy-5alpha-cholesta-8,24-dien-3beta-ol + NADP+ <=> Zymosterone + NADPH + H+ + CO2 (R12404, EC 1.1.1.170). Catalysed by sterol-4alpha-carboxylate 3-dehydrogenase (decarboxylating): NSDHL.
12) Zymosterone <=> Zymosterol. Zymosterone + NADPH + H+ <=> Zymosterol + NADP+ (R12405, EC 1.1.1.270). Catalysed by 17beta-estradiol 17-dehydrogenase / 3beta-hydroxysteroid 3-dehydrogenase: HSD17B7.
13) Zymosterol <=> Fecosterol. Reaction R04427. No gene is listed for this step.
14) Fecosterol => Episterol. Reaction R07497. No gene is listed for this step.
15) Episterol <=> 5-Dehydroepisterol. Episterol + 2 Ferrocytochrome b5 + Oxygen + 2 H+ <=> 5-Dehydroepisterol + 2 Ferricytochrome b5 + 2 H2O (R07491, EC 1.14.19.20). Catalysed by Delta7-sterol 5-desaturase: 132507331, SC5D (132525428).
16) 5-Dehydroepisterol <=> Ergosta-5,7,22,24(28)-tetraen-3beta-ol. Reaction R07506. No gene is listed for this step.
17) Ergosta-5,7,22,24(28)-tetraen-3beta-ol <=> Ergosterol. Reaction R05641. No gene is listed for this step.
18) Ergosterol => Vitamin D2. Ergosterol + hn <=> Vitamin D2 (R03677). Non-enzymatic.

[Photorespiration (module M00532, partly present)]
1) D-Ribulose 1,5-bisphosphate <=> 2-Phosphoglycolate + 3-Phospho-D-glycerate. Reaction R03140. No gene is listed for this step.
2) 2-Phosphoglycolate <=> Glycolate. 2-Phosphoglycolate + H2O <=> Glycolate + Orthophosphate (R01334, EC 3.1.3.18). Catalysed by phosphoglycolate phosphatase: PGP (132506445).
3) Glycolate + Oxygen <=> Glyoxylate + Hydrogen peroxide (R00475, EC 1.1.3.15). Catalysed by (S)-2-hydroxy-acid oxidase: HAO1 (132505973), HAO2 (132515999).
4) Hydrogen peroxide <=> Oxygen. 2 Hydrogen peroxide <=> Oxygen + 2 H2O (R00009, EC 1.11.1.6). Catalysed by catalase: CAT (132525864).
5) From the product of step 3: Glyoxylate + L-Glutamate <=> 2-Oxoglutarate + Glycine. Glycine + 2-Oxoglutarate <=> Glyoxylate + L-Glutamate (R00372, EC 2.6.1.44). Catalysed by alanine-glyoxylate transaminase / (R)-3-amino-2-methylpropionate-pyruvate transaminase: AGXT2 (132518003); alanine-glyoxylate transaminase / serine-glyoxylate transaminase / serine-pyruvate transaminase: AGXT (132521573).
  Alternative to step 5: Glyoxylate => Glycine. L-Alanine + Glyoxylate <=> Pyruvate + Glycine (R00369, EC 2.6.1.44). Catalysed by alanine-glyoxylate transaminase / (R)-3-amino-2-methylpropionate-pyruvate transaminase: AGXT2; alanine-glyoxylate transaminase / serine-glyoxylate transaminase / serine-pyruvate transaminase: AGXT.
6) Glycine <=> L-Serine. 5,10-Methylenetetrahydrofolate + Glycine + H2O <=> Tetrahydrofolate + L-Serine (R00945, EC 2.1.2.1). Catalysed by glycine hydroxymethyltransferase: SHMT1 (132511763), SHMT2 (132529389).
7) L-Serine + Glyoxylate <=> Hydroxypyruvate + Glycine (R00588, EC 2.6.1.45). Catalysed by alanine-glyoxylate transaminase / serine-glyoxylate transaminase / serine-pyruvate transaminase: AGXT.
8) Hydroxypyruvate <=> D-Glycerate. D-Glycerate + NAD+ <=> Hydroxypyruvate + NADH + H+ (R01388, EC 1.1.1.81). Catalysed by glyoxylate/hydroxypyruvate reductase: GRHPR (132523519). Alternatively: D-Glycerate + NADP+ <=> Hydroxypyruvate + NADPH + H+ (R01392, EC 1.1.1.79, 1.1.1.81). Catalysed by glyoxylate/hydroxypyruvate reductase: GRHPR.
9) D-Glycerate <=> 3-Phospho-D-glycerate. Reaction R01514. No gene is listed for this step.
10) From the product of step 7: Glycine <=> Ammonia. Glycine + Tetrahydrofolate + NAD+ <=> 5,10-Methylenetetrahydrofolate + Ammonia + CO2 + NADH + H+ (R01221, EC 1.4.1.27). Catalysed by glycine cleavage system P protein (glycine dehydrogenase): GLDC (132523635); dihydrolipoyl dehydrogenase: 132514715, DLD (132524830); glycine cleavage system T protein (aminomethyltransferase): AMT (132527013).

[Ornithine-ammonia cycle (module M00978, partly present)]
1) Ammonia <=> L-Glutamine. ATP + L-Glutamate + Ammonia <=> ADP + Orthophosphate + L-Glutamine (R00253, EC 6.3.1.2). Catalysed by glutamine synthetase: GLUL (132510232).
2) L-Glutamine <=> Carbamoyl phosphate. 2 ATP + L-Glutamine + HCO3- + H2O <=> 2 ADP + Orthophosphate + L-Glutamate + Carbamoyl phosphate (R00575, EC 6.3.5.5). Catalysed by carbamoyl-phosphate synthase / aspartate carbamoyltransferase / dihydroorotase: CAD (132531945).
3) Carbamoyl phosphate <=> L-Citrulline. Carbamoyl phosphate + L-Ornithine <=> Orthophosphate + L-Citrulline (R01398, EC 2.1.3.3). Catalysed by ornithine carbamoyltransferase: OTC (132514038).
4) L-Citrulline <=> N-(L-Arginino)succinate. ATP + L-Citrulline + L-Aspartate <=> AMP + Diphosphate + N-(L-Arginino)succinate (R01954, EC 6.3.4.5). Catalysed by argininosuccinate synthase: ASS1 (132523275).
5) N-(L-Arginino)succinate <=> L-Arginine. N-(L-Arginino)succinate <=> Fumarate + L-Arginine (R01086, EC 4.3.2.1). Catalysed by argininosuccinate lyase: ASL (132505229).
6) L-Arginine <=> CO2 + Ammonia. Reaction R13308. No gene is listed for this step.

[Glyoxylate cycle (module M00012, partly present)]
1) Acetyl-CoA + Oxaloacetate <=> Citrate. Citrate + CoA <=> Acetyl-CoA + H2O + Oxaloacetate (R00351, EC 2.3.3.1). Catalysed by citrate synthase: CS (132529418).
2) Citrate <=> cis-Aconitate. Citrate <=> cis-Aconitate + H2O (R01325, EC 4.2.1.3). Catalysed by aconitate hydratase: ACO1 (132523705), ACO2 (132528662).
3) cis-Aconitate <=> Isocitrate. Isocitrate <=> cis-Aconitate + H2O (R01900, EC 4.2.1.3). Catalysed by aconitate hydratase: ACO1, ACO2.
4) Isocitrate <=> Glyoxylate. Reaction R00479. No gene is listed for this step.
5) Acetyl-CoA + Glyoxylate => (S)-Malate. Reaction R00472 or R00473 then R10612. No gene is listed for this step.
6) (S)-Malate <=> Oxaloacetate. (S)-Malate + NAD+ <=> Oxaloacetate + NADH + H+ (R00342, EC 1.1.1.37). Catalysed by malate dehydrogenase: MDH1 (132531497); malate dehydrogenase: MDH2 (132506046).

[Further reactions]
  Obtusifoliol <=> 4alpha-Methyl-5alpha-ergosta-8,14,24(28)-trien-3beta-ol. Obtusifoliol + 3 [Reduced NADPH---hemoprotein reductase] + 3 Oxygen <=> 4alpha-Methyl-5alpha-ergosta-8,14,24(28)-trien-3beta-ol + Formate + 3 [Oxidized NADPH---hemoprotein reductase] + 4 H2O (R05731, EC 1.14.14.154). Catalysed by sterol 14alpha-demethylase: 132524710.
  4alpha-Methyl-5alpha-ergosta-8,14,24(28)-trien-3beta-ol <=> 4alpha-Methylfecosterol. 4alpha-Methyl-5alpha-ergosta-8,14,24(28)-trien-3beta-ol + NADPH + H+ <=> 4alpha-Methylfecosterol + NADP+ (R07483, EC 1.3.1.70). Catalysed by Delta14-sterol reductase: TM7SF2.
  4alpha-Methylfecosterol <=> 24-Methylenelophenol (R07484, EC 5.3.3.5). Catalysed by cholestenol Delta-isomerase: EBP (132513376).
  Delta7-Avenasterol <=> 5-Dehydroavenasterol. Delta7-Avenasterol + 2 Ferrocytochrome b5 + Oxygen + 2 H+ <=> 5-Dehydroavenasterol + 2 Ferricytochrome b5 + 2 H2O (R07486, EC 1.14.19.20). Catalysed by Delta7-sterol 5-desaturase: 132507331, SC5D.
  5-Dehydroavenasterol <=> Isofucosterol (R07487, EC 1.3.1.21). Catalysed by 7-dehydrocholesterol reductase: DHCR7 (132525530).
  Isofucosterol <=> beta-Sitosterol. Isofucosterol + NADPH + H+ <=> beta-Sitosterol + NADP+ (R07488, EC 1.3.1.-). Catalysed by Delta24-sterol reductase: DHCR24 (132514748).
  5-Dehydroepisterol <=> 24-Methylenecholesterol (R07492, EC 1.3.1.21). Catalysed by 7-dehydrocholesterol reductase: DHCR7.
  24-Methylenecholesterol <=> Campesterol. 24-Methylenecholesterol + NADPH + H+ <=> Campesterol + NADP+ (R07493, EC 1.3.1.-). Catalysed by Delta24-sterol reductase: DHCR24.
  OPC8-CoA <=> trans-2-Enoyl-OPC8-CoA. OPC8-CoA + FAD <=> trans-2-Enoyl-OPC8-CoA + FADH2 (R07888, EC 1.3.3.6). Catalysed by acyl-CoA oxidase: ACOX1 (132511098), ACOX3 (132520058).
  3-Oxo-OPC8-CoA <=> OPC6-CoA. OPC6-CoA + Acetyl-CoA <=> CoA + 3-Oxo-OPC8-CoA (R07891, EC 2.3.1.16). Catalysed by acetyl-CoA acyltransferase 1: ACAA1.
  OPC6-CoA <=> trans-2-Enoyl-OPC6-CoA. OPC6-CoA + FAD <=> trans-2-Enoyl-OPC6-CoA + FADH2 (R07892, EC 1.3.3.6). Catalysed by acyl-CoA oxidase: ACOX1, ACOX3.
  3-Oxo-OPC6-CoA <=> OPC4-CoA. OPC4-CoA + Acetyl-CoA <=> CoA + 3-Oxo-OPC6-CoA (R07895, EC 2.3.1.16). Catalysed by acetyl-CoA acyltransferase 1: ACAA1.
  OPC4-CoA <=> trans-2-Enoyl-OPC4-CoA. OPC4-CoA + FAD <=> trans-2-Enoyl-OPC4-CoA + FADH2 (R07896, EC 1.3.3.6). Catalysed by acyl-CoA oxidase: ACOX1, ACOX3.
  3-Oxo-OPC4-CoA <=> (+)-7-Isojasmonic acid CoA. (+)-7-Isojasmonic acid CoA + Acetyl-CoA <=> CoA + 3-Oxo-OPC4-CoA (R07899, EC 2.3.1.16). Catalysed by acetyl-CoA acyltransferase 1: ACAA1.
  3-Methyl-2-oxobutanoic acid <=> L-Valine. L-Valine + 2-Oxoglutarate <=> 3-Methyl-2-oxobutanoic acid + L-Glutamate (R01214, EC 2.6.1.42). Catalysed by branched-chain amino acid aminotransferase: BCAT2 (132509930), BCAT1 (132529059).
  (S)-3-Methyl-2-oxopentanoic acid <=> L-Isoleucine. L-Isoleucine + 2-Oxoglutarate <=> (S)-3-Methyl-2-oxopentanoic acid + L-Glutamate (R02199, EC 2.6.1.42). Catalysed by branched-chain amino acid aminotransferase: BCAT2, BCAT1.
  L-Glutamate <=> L-Glutamyl-tRNA(Glu). tRNA(Glu) + L-Glutamate + ATP <=> L-Glutamyl-tRNA(Glu) + Diphosphate + AMP (R05578, EC 6.1.1.17). Catalysed by glutamyl-tRNA synthetase: EARS2 (132506451), 132514025; bifunctional glutamyl/prolyl-tRNA synthetase: EPRS1 (132507614).
  Riboflavin <=> FMN. ATP + Riboflavin <=> ADP + FMN (R00549, EC 2.7.1.26). Catalysed by riboflavin kinase: 132531599.
  FMN <=> FAD. ATP + FMN <=> Diphosphate + FAD (R00161, EC 2.7.7.2). Catalysed by FAD synthetase: FLAD1 (132513046).
  4-Hydroxybenzoate + all-trans-Polyprenyl diphosphate <=> 4-Hydroxy-3-polyprenylbenzoate. all-trans-Polyprenyl diphosphate + 4-Hydroxybenzoate <=> 4-Hydroxy-3-polyprenylbenzoate + Diphosphate (R05000, EC 2.5.1.39). Catalysed by 4-hydroxybenzoate polyprenyltransferase: COQ2 (132519740).
  2-Methoxy-6-all-trans-polyprenyl-1,4-benzoquinol <=> 5-Methoxy-2-methyl-3-(all-trans-polyprenyl)benzene-1,4-diol. S-Adenosyl-L-methionine + 2-Methoxy-6-all-trans-polyprenyl-1,4-benzoquinol <=> S-Adenosyl-L-homocysteine + 5-Methoxy-2-methyl-3-(all-trans-polyprenyl)benzene-1,4-diol (R09737, EC 2.1.1.201). Catalysed by 2-methoxy-6-polyprenyl-1,4-benzoquinol methylase: COQ5 (132504260).
  D-Fructose 6-phosphate <=> D-Mannose 6-phosphate. D-Mannose 6-phosphate <=> D-Fructose 6-phosphate (R00772, EC 5.3.1.8). Catalysed by mannose-6-phosphate isomerase: MPI (132523286).
  D-Mannose 6-phosphate <=> D-Mannose 1-phosphate (R01818, EC 5.4.2.8). Catalysed by phosphomannomutase: PMM2 (132504747), PMM1 (132529845).
  D-Mannose 1-phosphate <=> GDP-mannose. GTP + D-Mannose 1-phosphate <=> Diphosphate + GDP-mannose (R00885, EC 2.7.7.13). Catalysed by mannose-1-phosphate guanylyltransferase: GMPPA (132522069), GMPPB (132527010).
  L-Galactose <=> L-Galactono-1,4-lactone. L-Galactose + NAD+ <=> L-Galactono-1,4-lactone + NADH + H+ (R07675, EC 1.1.1.122). Catalysed by D-threo-aldose 1-dehydrogenase: HSD17B14 (132509931).
  L-Methionine <=> S-Adenosyl-L-methionine. Orthophosphate + Diphosphate + S-Adenosyl-L-methionine <=> ATP + L-Methionine + H2O (R00177, EC 2.5.1.6). Catalysed by S-adenosylmethionine synthetase: 132507446, MAT2B (132517274), MAT2A (132531748).
  L-Tryptophan <=> Tryptamine. L-Tryptophan <=> Tryptamine + CO2 (R00685, EC 4.1.1.105, 4.1.1.28). Catalysed by aromatic-L-amino-acid/L-tryptophan decarboxylase: DDC (132524912).
  Amylose <=> Starch (R02110, EC 2.4.1.18). Catalysed by 1,4-alpha-glucan branching enzyme: GBE1 (132521261), 132532332.
  L-Aspartate <=> beta-Alanine. L-Aspartate <=> beta-Alanine + CO2 (R00489, EC 4.1.1.15). Catalysed by glutamate decarboxylase: GAD2 (132504215), 132504398, GAD1 (132521778).
  dTDP-glucose <=> dTDP-4-oxo-6-deoxy-D-glucose. dTDP-glucose <=> dTDP-4-oxo-6-deoxy-D-glucose + H2O (R06513, EC 4.2.1.46). Catalysed by dTDP-glucose 4,6-dehydratase: TGDS (132508559).
  Phenylpyruvate <=> L-Phenylalanine. L-Phenylalanine + 2-Oxoglutarate <=> Phenylpyruvate + L-Glutamate (R00694, EC 2.6.1.1, 2.6.1.5). Catalysed by tyrosine aminotransferase: TAT (132509711); aspartate aminotransferase, cytoplasmic: GOT1 (132507097), GOT1L1 (132512733); aspartate aminotransferase, mitochondrial: GOT2 (132510268).
  24-Methylenecholesterol <=> 24-epi-Campesterol. 24-Methylenecholesterol + NADPH + H+ <=> 24-epi-Campesterol + NADP+ (R11096, EC 1.3.1.-). Catalysed by Delta24-sterol reductase: DHCR24.
  trans,trans-Farnesyl diphosphate <=> ditrans,polycis-Polyprenyl diphosphate. trans,trans-Farnesyl diphosphate + n Isopentenyl diphosphate <=> ditrans,polycis-Polyprenyl diphosphate + n Diphosphate (R05556, EC 2.5.1.87). Catalysed by ditrans,polycis-polyprenyl diphosphate synthase: DHDDS (132515075); dehydrodolichyl diphosphate syntase complex subunit NUS1: 132528020, NUS1 (132530736).
  trans,trans-Farnesyl diphosphate <=> all-trans-Decaprenyl diphosphate. trans,trans-Farnesyl diphosphate + 7 Isopentenyl diphosphate <=> all-trans-Decaprenyl diphosphate + 7 Diphosphate (R09249, EC 2.5.1.91). Catalysed by decaprenyl-diphosphate synthase subunit 1: PDSS1 (132526368); decaprenyl-diphosphate synthase subunit 2: PDSS2 (132530563).
  trans,trans-Farnesyl diphosphate <=> S-Farnesyl protein. trans,trans-Farnesyl diphosphate + Protein-cysteine <=> S-Farnesyl protein + Diphosphate (R09844, EC 2.5.1.58). Catalysed by protein farnesyltransferase subunit beta: FNTB (132515148); protein farnesyltransferase/geranylgeranyltransferase type-1 subunit alpha: FNTA (132512561).
  S-Farnesyl protein <=> Protein C-terminal S-farnesyl-L-cysteine. S-Farnesyl protein + H2O <=> Protein C-terminal S-farnesyl-L-cysteine + Peptide (R09845, EC 3.4.24.84). Catalysed by STE24 endopeptidase: ZMPSTE24 (132514901); intramembrane prenyl-peptidase: RCE1 (132525587).
  Protein C-terminal S-farnesyl-L-cysteine <=> Protein C-terminal S-farnesyl-L-cysteine methyl ester. S-Adenosyl-L-methionine + Protein C-terminal S-farnesyl-L-cysteine <=> S-Adenosyl-L-homocysteine + Protein C-terminal S-farnesyl-L-cysteine methyl ester (R04496, EC 2.1.1.100). Catalysed by protein-S-isoprenylcysteine O-methyltransferase: ICMT (132515288).
  Farnesylcysteine <=> 2-trans,6-trans-Farnesal. Farnesylcysteine + Oxygen + H2O <=> 2-trans,6-trans-Farnesal + L-Cysteine + Hydrogen peroxide (R09562, EC 1.8.3.5, 1.8.3.6). Catalysed by prenylcysteine oxidase / farnesylcysteine lyase: PCYOX1 (132531021).
  Lanosterol <=> 4,4-Dimethyl-5alpha-cholesta-8,14,24-trien-3beta-ol. Lanosterol + 6 Reduced ferredoxin + 6 H+ + 3 Oxygen <=> 4,4-Dimethyl-5alpha-cholesta-8,14,24-trien-3beta-ol + Formate + 6 Oxidized ferredoxin + 4 H2O (R12323, EC 1.14.15.36). Catalysed by sterol 14alpha-demethylase: 132524710.
  Zymosterol <=> 5alpha-Cholest-8-en-3beta-ol. Zymosterol + NADPH + H+ <=> 5alpha-Cholest-8-en-3beta-ol + NADP+ (R07498, EC 1.3.1.72). Catalysed by Delta24-sterol reductase: DHCR24.
  Acyl-carrier protein + Malonyl-CoA <=> Malonyl-[acyl-carrier protein]. Malonyl-CoA + Acyl-carrier protein <=> CoA + Malonyl-[acyl-carrier protein] (R01626, EC 2.3.1.39). Catalysed by [acyl-carrier-protein] S-malonyltransferase: MCAT (132528815).
  Acetyl-CoA + Oxaloacetate <=> Citrate. ATP + Citrate + CoA <=> ADP + Orthophosphate + Acetyl-CoA + Oxaloacetate (R00352, EC 2.3.3.8). Catalysed by ATP citrate (pro-S)-lyase: ACLY (132511999).
  Acetyl-CoA <=> Malonyl-CoA. ATP + Acetyl-CoA + HCO3- <=> ADP + Orthophosphate + Malonyl-CoA (R00742, EC 6.4.1.2). Catalysed by acetyl-CoA carboxylase / biotin carboxylase 2: ACACB (132532397); acetyl-CoA carboxylase / biotin carboxylase 1: ACACA (132511872).
  Acetaldehyde <=> Acetate. Acetaldehyde + NAD+ + H2O <=> Acetate + NADH + H+ (R00710, EC 1.2.1.3). Catalysed by aldehyde dehydrogenase (NAD+): ALDH2 (132503843), ALDH3A2 (132510715), ALDH1B1 (132522839); aldehyde dehydrogenase family 9 member A1: ALDH9A1 (132511207); aldehyde dehydrogenase family 7 member A1: ALDH7A1 (132517028).
  Acetate <=> Acetyl-CoA. ATP + Acetate + CoA <=> AMP + Diphosphate + Acetyl-CoA (R00235, EC 6.2.1.1). Catalysed by acetyl-CoA synthetase: ACSS1 (132505166), ACSS2 (132506346).
  Propanoyl-CoA + Acetyl-CoA <=> 2-Methylacetoacetyl-CoA. Propanoyl-CoA + Acetyl-CoA <=> CoA + 2-Methylacetoacetyl-CoA (R00927, EC 2.3.1.16). Catalysed by acetyl-CoA acyltransferase 2: ACAA2; acetyl-CoA acyltransferase: HADHB; acetyl-CoA acyltransferase 1: ACAA1.
  Acetaldehyde <=> Acetate. Acetaldehyde + NADP+ + H2O <=> Acetate + NADPH + H+ (R00711, EC 1.2.1.5). Catalysed by aldehyde dehydrogenase (NAD(P)+): ALDH3A1 (132511203), ALDH3B1 (132525559), ALDH3B2 (132526050).
  Very-long-chain acyl-CoA + Malonyl-CoA <=> Very-long-chain 3-oxoacyl-CoA. Very-long-chain acyl-CoA + Malonyl-CoA <=> Very-long-chain 3-oxoacyl-CoA + CO2 + CoA (R10825, EC 2.3.1.199). Catalysed by elongation of very long chain fatty acids protein 6: ELOVL6 (132519982); elongation of very long chain fatty acids protein 2: ELOVL2 (132527956); elongation of very long chain fatty acids protein 5: ELOVL5 (132527438); elongation of very long chain fatty acids protein 1: ELOVL1 (132514864); elongation of very long chain fatty acids protein 3: ELOVL3 (132507261); elongation of very long chain fatty acids protein 4: ELOVL4 (132530609); elongation of very long chain fatty acids protein 7: ELOVL7 (132516836).
  Malonyl-CoA <=> Dodecanoyl-[acyl-carrier protein]. Malonyl-CoA + Acetyl-CoA <=> Dodecanoyl-[acyl-carrier protein] (R11671). Catalysed by [acyl-carrier-protein] S-malonyltransferase: MCAT.
  4-Hydroxybenzoate + all-trans-Nonaprenyl diphosphate <=> 3-Nonaprenyl-4-hydroxybenzoate. all-trans-Nonaprenyl diphosphate + 4-Hydroxybenzoate <=> Diphosphate + 3-Nonaprenyl-4-hydroxybenzoate (R07273, EC 2.5.1.39). Catalysed by 4-hydroxybenzoate polyprenyltransferase: COQ2.
  (9Z,12Z,15Z)-Octadecatrienoic acid <=> Stearidonic acid. (9Z,12Z,15Z)-Octadecatrienoic acid + Reduced acceptor + Oxygen <=> Stearidonic acid + Acceptor + 2 H2O (R07861, EC 1.14.19.-). Catalysed by acyl-CoA 6-desaturase (Delta-6 desaturase): FADS2 (132525742).
  L-Aspartate <=> Oxaloacetate. L-Aspartate + 2-Oxoglutarate <=> Oxaloacetate + L-Glutamate (R00355, EC 2.6.1.1). Catalysed by aspartate aminotransferase, cytoplasmic: GOT1, GOT1L1; aspartate aminotransferase, mitochondrial: GOT2.
  Pyruvate <=> Phosphoenolpyruvate. ATP + Pyruvate <=> ADP + Phosphoenolpyruvate (R00200, EC 2.7.1.40). Catalysed by pyruvate kinase: PKM (132522802); pyruvate kinase isozymes R/L: PKLR (132515928).
